Starch and sucrose metabolism in Levilactobacillus brevis ATCC 367
Subsystem of Lactobacillus brevis ATCC 367 (princebaban11-AxcGod/Cognibiota_Insilico), a genome-scale metabolic model of Levilactobacillus brevis ATCC 367. It holds 9 reactions and 5 genes.
The model file names no subsystems; reactions are grouped by the subsystem or pathway that their identifiers have in BiGG, VMH, KEGG or MetaCyc, so a group may be only a fragment of its pathway.

1. 1,4-beta-D-Glucan glucohydrolase, EC 3.2.1.21, 3.2.1.74
   Cellobiose + Water => 2 D-glucose  (cytosol)
   Genes: 387344.13.peg.1852

2. Beta-glucosidase (methyl-alpha-D-glucoside)
   Water + Alpha-Methyl-D-glucoside <=> D-glucose + Methanol  (cytosol)
   Genes: 387344.13.peg.1852

3. Beta-glucosidase
   Water + Beta-Methylglucoside <=> D-glucose + Methanol  (cytosol)
   Genes: 387344.13.peg.1852

4. Maltose phosphorylase
   Maltose + Hydrogenphosphate <=> Beta-D-glucose 1-phosphate + D-glucose  (cytosol)
   Genes: 387344.13.peg.356

5. Alpha,alpha-Trehalose:orthophosphate beta-D-glucosyltransferase
   Hydrogenphosphate + Trehalose <=> Beta-D-glucose 1-phosphate + D-glucose  (cytosol)
   Genes: 387344.13.peg.356

6. Alpha-Glucosidase, EC 3.2.1.20
   Water + Maltose => 2 D-glucose  (cytosol)
   Genes: 387344.13.peg.134 or 387344.13.peg.2074

7. Maltodextrin glucosidase (dextrin)
   Dextrin + 5 Water => 6 D-glucose  (cytosol)
   Genes: 387344.13.peg.2074

8. Isomaltose 6-alpha-D-glucanohydrolase
   Water + Isomaltose, Brachiose => 2 D-glucose  (cytosol)
   Genes: 387344.13.peg.2074

9. Trehalose 6-phosphate:phosphate b-D-glucosyltransferase
   Hydrogenphosphate + Alpha,alpha-Trehalose 6-phosphate <=> D-Glucose 1-phosphate + D-Glucose 6-phosphate  (cytosol)
   Genes: 387344.13.peg.1439